IMPSYN-HIGH-HCO3 in an organism or community that the file does not name
Subsystem of B_wexlerae (DriesClose/Validation-PaRMMoSaHN), a genome-scale metabolic model of an organism or community that the file does not name. It holds 4 reactions and 3 genes.

1. N6-(1,2-dicarboxyethyl)AMP AMP-lyase (fumarate-forming) (rxn00800_c0), EC 4.3.2.2
   Adenylosuccinate <-> AMP + Fumarate  (cytosol)
   Genes: KMAKEL_15300

2. 1-(5'-Phosphoribosyl)-5-amino-4-(N-succinocarboxamide)-imidazole AMP-lyase (rxn03136_c0), EC 4.3.2.2
   SAICAR <-> H+ + Fumarate + AICAR  (cytosol)
   Genes: KMAKEL_15300

3. NCAIR synthetase and NCAIR mutase (rxn05229_c0)
   ATP + H2CO3 + AIR -> Phosphate + H+ + ADP + 5'-Phosphoribosyl-4-carboxy-5-aminoimidazole  (cytosol)
   Genes: KMAKEL_02330

4. 1-(5-Phosphoribosyl)-5-amino-4-carboxyimidazole:L-aspartate ligase (ADP-forming) (rxn03147_c0), EC 6.3.2.6
   ATP + L-Aspartate + 5'-Phosphoribosyl-4-carboxy-5-aminoimidazole -> Phosphate + H+ + ADP + SAICAR  (cytosol)
   Genes: KMAKEL_20465

Genes: KMAKEL_15300, KMAKEL_20465, KMAKEL_02330